Cardiolipin Biosynthesis CL(14:0/22:6(4Z,7Z,10Z,13Z,16Z,19Z)/22:5(7Z,10Z,13Z,16Z,19Z)/14:0) (SMP0221501)

Organism: Homo sapiens
Category: Metabolic

Description
Cardiolipin (CL) is an important component of the inner mitochondrial membrane where it constitutes about 20% of the total lipid composition. It is essential for the optimal function of numerous enzymes that are involved in mitochondrial energy metabolism (Wikipedia). Cardiolipin biosynthesis occurs mainly in the mitochondria, but there also exists an alternative synthesis route for CDP-diacylglycerol that takes place in the endoplasmic reticulum. This second route may supplement this pathway. All membrane-localized enzymes are coloured dark green in the image. First, dihydroxyacetone phosphate (or glycerone phosphate) from glycolysis is used by the cytosolic enzyme glycerol-3-phosphate dehydrogenase [NAD(+)] to synthesize sn-glycerol 3-phosphate. Second, the mitochondrial outer membrane enzyme glycerol-3-phosphate acyltransferase esterifies an acyl-group to the sn-1 position of sn-glycerol 3-phosphate to form 1-acyl-sn-glycerol 3-phosphate (lysophosphatidic acid or LPA). Third, the enzyme 1-acyl-sn-glycerol-3-phosphate acyltransferase converts LPA into phosphatidic acid (PA or 1,2-diacyl-sn-glycerol 3-phosphate) by esterifying an acyl-group to the sn-2 position of the glycerol backbone. PA is then transferred to the inner mitochondrial membrane to continue cardiolipin synthesis. Fourth, magnesium-dependent phosphatidate cytidylyltransferase catalyzes the conversion of PA into CDP-diacylglycerol. Fifth, CDP-diacylglycerol--glycerol-3-phosphate 3-phosphatidyltransferase synthesizes phosphatidylglycerophosphate (PGP). Sixth, phosphatidylglycerophosphatase and protein-tyrosine phosphatase dephosphorylates PGP to form phosphatidylglycerol (PG). Last, cardiolipin synthase catalyzes the synthesis of cardiolipin by transferring a phosphatidyl group from a second CDP-diacylglycerol to PG. It requires a divalent metal cation cofactor.

Reactions among these elements
1. Dihydroxyacetone phosphate + NADH => Glycerol 3-phosphate + NAD; catalysed by Glycerol-3-phosphate dehydrogenase [NAD(+)], cytoplasmic (GPD1)
2. CDP-DG(14:0/18:1(9Z)) + Glycerol 3-phosphate => PGP(14:0/18:1(9Z)) + Cytidine monophosphate; catalysed by CDP-diacylglycerol--glycerol-3-phosphate 3-phosphatidyltransferase, mitochondrial
3. Tetradecanoyl-CoA  + Glycerol 3-phosphate => Coenzyme A + LysoPA(14:0/0:0); catalysed by Glycerol-3-phosphate acyltransferase (GPAM), glycerol-3-phosphate acyltransferase
4. LysoPA(14:0/0:0) + Oleoyl-CoA => Coenzyme A + PA(14:0/18:1(9Z)); catalysed by 1-Acyl-sn-glycerol-3-phosphate acyltransferase epsilon

Proteins
Glycerol-3-phosphate dehydrogenase [NAD(+)], cytoplasmic (GPD1, P21695); 1-Acyl-sn-glycerol-3-phosphate acyltransferase epsilon (AGPAT5, Q9NUQ2); Phosphatidate cytidylyltransferase 2 (CDS2, O95674); CDP-diacylglycerol--glycerol-3-phosphate 3-phosphatidyltransferase, mitochondrial (PGS1, Q32NB8); Phosphatidylglycerophosphatase and protein-tyrosine phosphatase 1 (PTPMT1, Q8WUK0); Cardiolipin synthase (CRLS1, Q9UJA2); Glycerol-3-phosphate acyltransferase

Genes in the diagram
GPAM

Metabolites
CDP-DG(14:0/18:1(9Z)); Coenzyme A; Cytidine monophosphate; Cytidine triphosphate; Dihydroxyacetone phosphate; Glycerol 3-phosphate; Hydrogen Ion; LysoPA(14:0/0:0); NAD; NADH; Oleoyl-CoA; PA(14:0/18:1(9Z)); PG(16:0/16:0); PGP(14:0/18:1(9Z)); Phosphate; Pyrophosphate; Tetradecanoyl-CoA ; Water

References
PMID 16678169, PMID 21173190, PMID 22409430, PMID 18238778, PMID 16460752, PMID 24549054, PMID 7772607, PMID 14702039, PMID 17974005